A KEGG organism pathway
Organism: Leadbetterella byssophila (Prokaryotes > Bacteria > Bacteroidota > Leadbetterella) (part 4 of 6)
Derived from the reference map by orthology, which does not show that the pathway is active here.

[Reaction sequence 63]
(3) 1-Pyrroline-4-hydroxy-2-carboxylate <=> 2,5-Dioxopentanoate. 1-Pyrroline-4-hydroxy-2-carboxylate + H2O <=> 2,5-Dioxopentanoate + Ammonia (R02280, EC 3.5.4.22). Catalysed by 1-pyrroline-4-hydroxy-2-carboxylate deaminase: Lbys_1774.
(4) 2,5-Dioxopentanoate <=> 2-Oxoglutarate. 2,5-Dioxopentanoate + NADP+ + H2O <=> 2-Oxoglutarate + NADPH + H+ (R00264, EC 1.2.1.26, 1.2.1.3). Catalysed by aldehyde dehydrogenase (NAD+): Lbys_0218, Lbys_2891; 2,5-dioxopentanoate dehydrogenase: Lbys_1775.

[Reaction sequence 64 (genes listed for only part of it)]
(1) Glycine + NAD+ <=> ADP-5-ethyl-4-methylthiazole-2-carboxylate. Reaction R12026. No gene is listed for this step.
(2) ADP-5-ethyl-4-methylthiazole-2-carboxylate <=> 2-(2-Carboxy-4-methylthiazol-5-yl)ethyl phosphate. Reaction R10711. No gene is listed for this step.
(3) New starting compound: Aminoimidazole ribotide <=> 4-Amino-2-methyl-5-(phosphooxymethyl)pyrimidine. Reaction R03472. No gene is listed for this step.
(4) 4-Amino-2-methyl-5-(phosphooxymethyl)pyrimidine <=> 4-Amino-5-hydroxymethyl-2-methylpyrimidine diphosphate. Reaction R04509 (Lbys_0381), as in step 3 of reaction sequence 32.
(5) 4-Amino-5-hydroxymethyl-2-methylpyrimidine diphosphate + 2-(2-Carboxy-4-methylthiazol-5-yl)ethyl phosphate <=> Thiamin monophosphate. 4-Amino-5-hydroxymethyl-2-methylpyrimidine diphosphate + 2-(2-Carboxy-4-methylthiazol-5-yl)ethyl phosphate <=> Thiamin monophosphate + Diphosphate + CO2 (R10712, EC 2.5.1.3). Catalysed by thiamine-phosphate pyrophosphorylase: Lbys_0382.
(6) Thiamin monophosphate <=> Thiamin diphosphate. ATP + Thiamin monophosphate <=> ADP + Thiamin diphosphate (R00617, EC 2.7.4.16). Catalysed by thiamine-monophosphate kinase: Lbys_1401.

[Reaction sequence 65 (genes listed for only part of it)]
(1) 3-Phospho-D-glycerate <=> 3-Phosphonooxypyruvate. 3-Phospho-D-glycerate + NAD+ <=> 3-Phosphonooxypyruvate + NADH + H+ (R01513, EC 1.1.1.95). Catalysed by D-3-phosphoglycerate dehydrogenase / 2-oxoglutarate reductase: Lbys_0229, Lbys_0364, Lbys_1245.
(2) 3-Phosphonooxypyruvate <=> O-Phospho-L-serine. O-Phospho-L-serine + 2-Oxoglutarate <=> 3-Phosphonooxypyruvate + L-Glutamate (R04173, EC 2.6.1.52). Catalysed by phosphoserine aminotransferase: Lbys_0633, Lbys_1176.
(3) O-Phospho-L-serine <=> L-Serine. Reaction R00582. No gene is listed for this step.

[Reaction sequence 66 (genes listed for only part of it)]
(1) L-Methionine <=> S-Adenosyl-L-methionine. Orthophosphate + Diphosphate + S-Adenosyl-L-methionine <=> ATP + L-Methionine + H2O (R00177, EC 2.5.1.6). Catalysed by S-adenosylmethionine synthetase: Lbys_1573.
(2) S-Adenosyl-L-methionine <=> S-Adenosyl-L-homocysteine. Reaction R04858. No gene is listed for this step.
(3) S-Adenosyl-L-homocysteine <=> L-Homocysteine. S-Adenosyl-L-homocysteine + H2O <=> Adenosine + L-Homocysteine (R00192, EC 3.13.2.1). Catalysed by adenosylhomocysteinase: Lbys_2767.
(4) L-Serine + L-Homocysteine <=> L-Cystathionine. Reaction R01290. No gene is listed for this step.

[Reaction sequence 67 (genes listed for only part of it)]
(1) D-Glucose 1-phosphate <=> CDP-glucose. CTP + D-Glucose 1-phosphate <=> Diphosphate + CDP-glucose (R00956, EC 2.7.7.33). Catalysed by glucose-1-phosphate cytidylyltransferase: Lbys_2468.
(2) CDP-glucose <=> CDP-4-dehydro-6-deoxy-D-glucose. CDP-glucose <=> CDP-4-dehydro-6-deoxy-D-glucose + H2O (R02426, EC 4.2.1.45). Catalysed by CDP-glucose 4,6-dehydratase: Lbys_2467.
(3) CDP-4-dehydro-6-deoxy-D-glucose <=> CDP-4-dehydro-3,6-dideoxy-D-glucose. Reaction R03391 or R03392. No gene is listed for this step.
(4) CDP-4-dehydro-3,6-dideoxy-D-glucose <=> CDP-abequose. Reaction R08711. No gene is listed for this step.

[Reaction sequence 68 (genes listed for only part of it)]
(1) UDP-N-acetyl-alpha-D-glucosamine <=> UDP-N-acetyl-2-amino-2-deoxy-D-glucuronate. UDP-N-acetyl-alpha-D-glucosamine + 2 NAD+ + H2O <=> UDP-N-acetyl-2-amino-2-deoxy-D-glucuronate + 2 NADH + 2 H+ (R00421, EC 1.1.1.136). Catalysed by UDP-N-acetyl-D-glucosamine/UDP-N-acetyl-D-galactosamine dehydrogenase: Lbys_0845.
(2) UDP-N-acetyl-2-amino-2-deoxy-D-glucuronate <=> UDP-N-acetyl-D-galactosaminuronic acid. Reaction R08706. No gene is listed for this step.
(3) From the substrate of step 1: UDP-N-acetyl-alpha-D-glucosamine <=> UDP-N-acetyl-D-galactosamine. Reaction R00418. No gene is listed for this step.
(4) UDP-N-acetyl-D-galactosamine <=> UDP-N-acetyl-D-galactosaminuronic acid. UDP-N-acetyl-D-galactosamine + 2 NAD+ + H2O <=> UDP-N-acetyl-D-galactosaminuronic acid + 2 NADH + 2 H+ (R06894, EC 1.1.1.-). Catalysed by UDP-N-acetyl-D-glucosamine/UDP-N-acetyl-D-galactosamine dehydrogenase: Lbys_0845.

[Further reactions]
(S)-3-Hydroxyhexadecanoyl-CoA <=> 3-Oxopalmitoyl-CoA. (S)-3-Hydroxyhexadecanoyl-CoA + NAD+ <=> 3-Oxopalmitoyl-CoA + NADH + H+ (R04737, EC 1.1.1.35). Catalysed by 3-hydroxyacyl-CoA dehydrogenase: Lbys_2827.
3-Oxopalmitoyl-CoA <=> Tetradecanoyl-CoA + Acetyl-CoA. Tetradecanoyl-CoA + Acetyl-CoA <=> CoA + 3-Oxopalmitoyl-CoA (R03991, EC 2.3.1.16). Catalysed by acetyl-CoA acyltransferase: Lbys_2828.
(S)-3-Hydroxytetradecanoyl-CoA <=> 3-Oxotetradecanoyl-CoA. (S)-3-Hydroxytetradecanoyl-CoA + NAD+ <=> 3-Oxotetradecanoyl-CoA + NADH (R04739, EC 1.1.1.35). Catalysed by 3-hydroxyacyl-CoA dehydrogenase: Lbys_2827.
3-Oxotetradecanoyl-CoA <=> Lauroyl-CoA + Acetyl-CoA. Lauroyl-CoA + Acetyl-CoA <=> CoA + 3-Oxotetradecanoyl-CoA (R03858, EC 2.3.1.16). Catalysed by acetyl-CoA acyltransferase: Lbys_2828.
(S)-3-Hydroxydodecanoyl-CoA <=> 3-Oxododecanoyl-CoA. (S)-3-Hydroxydodecanoyl-CoA + NAD+ <=> 3-Oxododecanoyl-CoA + NADH + H+ (R04741, EC 1.1.1.35). Catalysed by 3-hydroxyacyl-CoA dehydrogenase: Lbys_2827.
3-Oxododecanoyl-CoA <=> Decanoyl-CoA + Acetyl-CoA. Decanoyl-CoA + Acetyl-CoA <=> CoA + 3-Oxododecanoyl-CoA (R04742, EC 2.3.1.16). Catalysed by acetyl-CoA acyltransferase: Lbys_2828.
(S)-Hydroxydecanoyl-CoA <=> 3-Oxodecanoyl-CoA. (S)-Hydroxydecanoyl-CoA + NAD+ <=> 3-Oxodecanoyl-CoA + NADH + H+ (R04743, EC 1.1.1.35). Catalysed by 3-hydroxyacyl-CoA dehydrogenase: Lbys_2827.
3-Oxodecanoyl-CoA <=> Octanoyl-CoA + Acetyl-CoA. Octanoyl-CoA + Acetyl-CoA <=> CoA + 3-Oxodecanoyl-CoA (R03778, EC 2.3.1.16). Catalysed by acetyl-CoA acyltransferase: Lbys_2828.
(S)-3-Hydroxyoctanoyl-CoA <=> 3-Oxooctanoyl-CoA. (S)-3-Hydroxyoctanoyl-CoA + NAD+ <=> 3-Oxooctanoyl-CoA + NADH + H+ (R04745, EC 1.1.1.35). Catalysed by 3-hydroxyacyl-CoA dehydrogenase: Lbys_2827.
3-Oxooctanoyl-CoA <=> Hexanoyl-CoA + Acetyl-CoA. Hexanoyl-CoA + Acetyl-CoA <=> CoA + 3-Oxooctanoyl-CoA (R04747, EC 2.3.1.16). Catalysed by acetyl-CoA acyltransferase: Lbys_2828.
(S)-Hydroxyhexanoyl-CoA <=> 3-Oxohexanoyl-CoA. (S)-Hydroxyhexanoyl-CoA + NAD+ <=> 3-Oxohexanoyl-CoA + NADH + H+ (R04748, EC 1.1.1.35). Catalysed by 3-hydroxyacyl-CoA dehydrogenase: Lbys_2827.
3-Oxohexanoyl-CoA <=> Butanoyl-CoA + Acetyl-CoA. Acetyl-CoA + Butanoyl-CoA <=> CoA + 3-Oxohexanoyl-CoA (R01177, EC 2.3.1.16, 2.3.1.9). Catalysed by acetyl-CoA C-acetyltransferase: Lbys_3592; acetyl-CoA acyltransferase: Lbys_2828.
(S)-3-Hydroxybutanoyl-CoA <=> Acetoacetyl-CoA. (S)-3-Hydroxybutanoyl-CoA + NAD+ <=> Acetoacetyl-CoA + NADH + H+ (R01975, EC 1.1.1.35). Catalysed by 3-hydroxyacyl-CoA dehydrogenase: Lbys_2827.
Acetoacetyl-CoA <=> Acetyl-CoA. 2 Acetyl-CoA <=> CoA + Acetoacetyl-CoA (R00238, EC 2.3.1.16, 2.3.1.9). Catalysed by acetyl-CoA C-acetyltransferase: Lbys_3592; acetyl-CoA acyltransferase: Lbys_2828.
Propenoyl-CoA <=> Propanoyl-CoA. Propanoyl-CoA + NADP+ <=> Propenoyl-CoA + NADPH + H+ (R00919, EC 1.3.1.-). Catalysed by acrylyl-CoA reductase (NADPH): Lbys_1290.
3-Oxo-OPC8-CoA <=> OPC6-CoA. OPC6-CoA + Acetyl-CoA <=> CoA + 3-Oxo-OPC8-CoA (R07891, EC 2.3.1.16). Catalysed by acetyl-CoA acyltransferase: Lbys_2828.
3-Oxo-OPC6-CoA <=> OPC4-CoA. OPC4-CoA + Acetyl-CoA <=> CoA + 3-Oxo-OPC6-CoA (R07895, EC 2.3.1.16). Catalysed by acetyl-CoA acyltransferase: Lbys_2828.
3-Oxo-OPC4-CoA <=> (+)-7-Isojasmonic acid CoA. (+)-7-Isojasmonic acid CoA + Acetyl-CoA <=> CoA + 3-Oxo-OPC4-CoA (R07899, EC 2.3.1.16). Catalysed by acetyl-CoA acyltransferase: Lbys_2828.
(2S)-Ethylmalonyl-CoA <=> (2R)-Ethylmalonyl-CoA (R09979, EC 5.1.99.1). Catalysed by methylmalonyl-CoA/ethylmalonyl-CoA epimerase: Lbys_1757.
2-Oxoglutarate <=> L-Glutamate. L-Glutamate + NADP+ + H2O <=> 2-Oxoglutarate + Ammonia + NADPH + H+ (R00248, EC 1.4.1.13, 1.4.1.3, 1.4.1.4). Catalysed by glutamate dehydrogenase (NAD(P)+): Lbys_2795; glutamate dehydrogenase (NADP+): Lbys_1261; glutamate synthase (NADPH) large chain: Lbys_1543; glutamate synthase (NADPH) small chain: Lbys_1542.
D-Erythrose 4-phosphate + Glycerone phosphate <=> Sedoheptulose 1,7-bisphosphate. Sedoheptulose 1,7-bisphosphate <=> Glycerone phosphate + D-Erythrose 4-phosphate (R01829, EC 4.1.2.13). Catalysed by fructose-bisphosphate aldolase, class II: Lbys_0012, Lbys_3010.
5-Oxopentanoate <=> Glutarate. 5-Oxopentanoate + NAD+ + H2O <=> Glutarate + NADH + H+ (R02401, EC 1.2.1.20). Catalysed by succinate-semialdehyde dehydrogenase / glutarate-semialdehyde dehydrogenase: Lbys_0226.
(S)-2-Hydroxyglutarate <=> 2-Oxoglutarate. (S)-2-Hydroxyglutarate + Quinone <=> 2-Oxoglutarate + Hydroquinone (R12217, EC 1.1.5.13). Catalysed by (S)-2-hydroxyglutarate dehydrogenase: Lbys_3394.
Glutaryl-CoA <=> Crotonoyl-CoA. Glutaryl-CoA + Electron-transferring flavoprotein <=> Crotonoyl-CoA + Reduced electron-transferring flavoprotein + CO2 (R02488, EC 1.3.8.6). Catalysed by glutaryl-CoA dehydrogenase: Lbys_1028, Lbys_1240.
L-2-Aminoadipate 6-semialdehyde <=> L-2-Aminoadipate (R13037). Catalysed by L-aminoadipate-semialdehyde dehydrogenase: Lbys_0249.
D-Glycerate <=> 2-Phospho-D-glycerate. D-Glycerate + ATP <=> 2-Phospho-D-glycerate + ADP (R08572, EC 2.7.1.165). Catalysed by glycerate 2-kinase: Lbys_3086.
Uridine <=> alpha-D-Ribose 1-phosphate. Uridine + Orthophosphate <=> Uracil + alpha-D-Ribose 1-phosphate (R01876, EC 2.4.2.3). Catalysed by uridine phosphorylase: Lbys_1298.
2-Methoxy-6-all-trans-polyprenyl-1,4-benzoquinol <=> 5-Methoxy-2-methyl-3-(all-trans-polyprenyl)benzene-1,4-diol. S-Adenosyl-L-methionine + 2-Methoxy-6-all-trans-polyprenyl-1,4-benzoquinol <=> S-Adenosyl-L-homocysteine + 5-Methoxy-2-methyl-3-(all-trans-polyprenyl)benzene-1,4-diol (R09737, EC 2.1.1.201). Catalysed by demethylmenaquinone methyltransferase / 2-methoxy-6-polyprenyl-1,4-benzoquinol methylase: Lbys_2723.
UDP-glucose <=> UDP-glucuronate. UDP-glucose + H2O + 2 NAD+ <=> UDP-glucuronate + 2 NADH + 2 H+ (R00286, EC 1.1.1.22). Catalysed by UDPglucose 6-dehydrogenase: Lbys_0096.
D-Xylulose <=> D-Xylulose 5-phosphate. ATP + D-Xylulose <=> ADP + D-Xylulose 5-phosphate (R01639, EC 2.7.1.17). Catalysed by xylulokinase: Lbys_2942.
Cob(II)yrinate a,c diamide <=> Adenosyl cobyrinate a,c diamide. 2 ATP + 2 Cob(II)yrinate a,c diamide + [Reduced NADPH---hemoprotein reductase] <=> 2 Triphosphate + 2 Adenosyl cobyrinate a,c diamide + [Oxidized NADPH---hemoprotein reductase] (R12184, EC 2.5.1.17). Catalysed by cob(I)alamin adenosyltransferase: Lbys_3572.
Phenylacetic acid <=> Phenylacetyl-CoA. ATP + Phenylacetic acid + CoA <=> AMP + Diphosphate + Phenylacetyl-CoA (R02539, EC 6.2.1.30). Catalysed by phenylacetate-CoA ligase: Lbys_1482.
Phenylacetyl-CoA <=> 2-(1,2-Epoxy-1,2-dihydrophenyl)acetyl-CoA. Phenylacetyl-CoA + Oxygen + NADPH + H+ <=> 2-(1,2-Epoxy-1,2-dihydrophenyl)acetyl-CoA + H2O + NADP+ (R09838, EC 1.14.13.149). Catalysed by ring-1,2-phenylacetyl-CoA epoxidase subunit PaaE: Lbys_0771, Lbys_1920.
2-(1,2-Epoxy-1,2-dihydrophenyl)acetyl-CoA <=> 2-Oxepin-2(3H)-ylideneacetyl-CoA (R09837, EC 5.3.3.18). Catalysed by 2-(1,2-epoxy-1,2-dihydrophenyl)acetyl-CoA isomerase: Lbys_1651.
3-Oxo-5,6-dehydrosuberyl-CoA <=> 5-Carboxy-2-pentenoyl-CoA. 3-Oxo-5,6-dehydrosuberyl-CoA + CoA <=> 5-Carboxy-2-pentenoyl-CoA + Acetyl-CoA (R09839, EC 2.3.1.223). Catalysed by 2-(1,2-epoxy-1,2-dihydrophenyl)acetyl-CoA isomerase: Lbys_1651.
3-Oxoadipyl-CoA <=> Succinyl-CoA. Succinyl-CoA + Acetyl-CoA <=> CoA + 3-Oxoadipyl-CoA (R00829, EC 2.3.1.16). Catalysed by acetyl-CoA acyltransferase: Lbys_2828.
3,4-Dihydroxy-L-phenylalanine <=> 4,5-seco-Dopa. 3,4-Dihydroxy-L-phenylalanine + Oxygen <=> 4,5-seco-Dopa (R08836, EC 1.13.11.-). Catalysed by 4,5-DOPA dioxygenase extradiol: Lbys_2871.
Coproporphyrin III <=> Fe-coproporphyrin III. Fe-coproporphyrin III + 2 H+ <=> Coproporphyrin III + Fe2+ (R11329, EC 4.99.1.9). Catalysed by protoporphyrin/coproporphyrin ferrochelatase: Lbys_2014.
Glycine <=> Iminoglycine. Glycine + Oxygen <=> Iminoglycine + Hydrogen peroxide (R07463, EC 1.4.3.19). Catalysed by glycine oxidase: Lbys_3482.
(Z)-But-2-ene-1,2,3-tricarboxylate <=> (2S,3R)-3-Hydroxybutane-1,2,3-tricarboxylate. (2S,3R)-3-Hydroxybutane-1,2,3-tricarboxylate <=> (Z)-But-2-ene-1,2,3-tricarboxylate + H2O (R04425, EC 4.2.1.99). Catalysed by aconitate hydratase A / 2-methylisocitrate dehydratase: Lbys_0075.
L-Leucine <=> 4-Methyl-2-oxopentanoate. L-Leucine + 2-Oxoglutarate <=> 4-Methyl-2-oxopentanoate + L-Glutamate (R01090, EC 2.6.1.42). Catalysed by branched-chain amino acid aminotransferase: Lbys_1077, Lbys_1944, Lbys_2671.
(S)-3-Hydroxy-3-methylglutaryl-CoA <=> Acetoacetate. (S)-3-Hydroxy-3-methylglutaryl-CoA <=> Acetyl-CoA + Acetoacetate (R01360, EC 4.1.3.4). Catalysed by hydroxymethylglutaryl-CoA lyase: Lbys_2972.
Pyruvate <=> L-Alanine. L-Alanine + 2-Oxoglutarate <=> Pyruvate + L-Glutamate (R00258, EC 2.6.1.2). Catalysed by alanine-synthesizing transaminase: Lbys_1597.
Coenzyme M 7-mercaptoheptanoylthreonine-phosphate heterodisulfide <=> Coenzyme B + Coenzyme M. Coenzyme M 7-mercaptoheptanoylthreonine-phosphate heterodisulfide + Dihydromethanophenazine <=> Coenzyme B + Coenzyme M + Methanophenazine (R04540, EC 1.8.98.1). Catalysed by heterodisulfide reductase subunit D: Lbys_2731.
Anthraniloyl-CoA <=> 2-Methylquinolin-4-ol. Anthraniloyl-CoA + 2 Malonyl-CoA <=> 2-Methylquinolin-4-ol + 3 CO2 + 3 CoA (R12049, EC 2.3.1.-). Catalysed by acyl carrier protein: Lbys_1476, Lbys_1496, Lbys_2369.
Indoleglycerol phosphate <=> Indole. Indoleglycerol phosphate <=> Indole + D-Glyceraldehyde 3-phosphate (R02340, EC 4.2.1.20). Catalysed by tryptophan synthase alpha chain: Lbys_1967; tryptophan synthase beta chain: Lbys_2384.
Acetate <=> Acetyl-CoA. ATP + Acetate + CoA <=> AMP + Diphosphate + Acetyl-CoA (R00235, EC 6.2.1.1). Catalysed by acetyl-CoA synthetase: Lbys_3134.
L-Gulonate <=> L-Gulono-1,4-lactone. L-Gulono-1,4-lactone + H2O <=> L-Gulonate (R02933, EC 3.1.1.17). Catalysed by gluconolactonase: Lbys_1448.
5,10-Methylenetetrahydrofolate <=> 5-Methyltetrahydrofolate. 5-Methyltetrahydrofolate + NAD+ <=> 5,10-Methylenetetrahydrofolate + NADH + H+ (R07168, EC 1.5.1.54). Catalysed by methylenetetrahydrofolate reductase (NADH): Lbys_3037.
2-Oxo-3-hydroxy-4-phosphobutanoate <=> O-Phospho-4-hydroxy-L-threonine. O-Phospho-4-hydroxy-L-threonine + 2-Oxoglutarate <=> 2-Oxo-3-hydroxy-4-phosphobutanoate + L-Glutamate (R05085, EC 2.6.1.52). Catalysed by phosphoserine aminotransferase: Lbys_0633, Lbys_1176.
3-Amino-2-oxopropyl phosphate <=> Pyridoxine phosphate. 3-Amino-2-oxopropyl phosphate + 1-Deoxy-D-xylulose 5-phosphate <=> Pyridoxine phosphate + Orthophosphate + 2 H2O (R05838, EC 2.6.99.2). Catalysed by pyridoxine 5-phosphate synthase: Lbys_3509.
Pyridoxine phosphate <=> Pyridoxal phosphate. Pyridoxine phosphate + Oxygen <=> Hydrogen peroxide + Pyridoxal phosphate (R00278, EC 1.4.3.5). Catalysed by pyridoxamine 5'-phosphate oxidase: Lbys_1433.
D-Glyceraldehyde 3-phosphate <=> 3-Phospho-D-glycerate. D-Glyceraldehyde 3-phosphate + NADP+ + H2O <=> 3-Phospho-D-glycerate + NADPH + H+ (R01058, EC 1.2.1.9). Catalysed by glyceraldehyde-3-phosphate dehydrogenase (NADP+): Lbys_2607.
Thiamin monophosphate <=> Thiamine. Thiamin monophosphate + H2O <=> Thiamine + Orthophosphate (R02135, EC 3.1.3.1, 3.1.3.100). Catalysed by alkaline phosphatase: Lbys_2088; ribosome biogenesis GTPase / thiamine phosphate phosphatase: Lbys_1653.
Thiamine <=> Thiamin diphosphate. ATP + Thiamine <=> AMP + Thiamin diphosphate (R00619, EC 2.7.6.2). Catalysed by thiamine pyrophosphokinase: Lbys_2161.
2-trans,6-trans-Farnesal <=> Farnesoic acid. 2-trans,6-trans-Farnesal + NAD+ + H2O <=> Farnesoic acid + NADH + H+ (R08146, EC 1.2.1.3). Catalysed by aldehyde dehydrogenase (NAD+): Lbys_0218, Lbys_2891.
L-Threonine <=> 2-Oxobutanoate. L-Threonine <=> 2-Oxobutanoate + Ammonia (R00996, EC 4.3.1.19). Catalysed by threonine dehydratase: Lbys_2830.
(Gal)1 (GlcNAc)2 (S)1 <=> (Gal)1 (GlcNAc)1 (S)1. G13074 + H2O <=> G01391 + N-Acetyl-D-glucosamine (R07809, EC 3.2.1.52). Catalysed by hexosaminidase: Lbys_1703, Lbys_2160.
(Gal)1 (GlcNAc)2 (S)2 <=> (Gal)1 (GlcNAc)1 (S)1. G13073 + H2O <=> G01391 + N-Acetyl-D-glucosamine 6-sulfate (R07810, EC 3.2.1.52). Catalysed by hexosaminidase: Lbys_1703, Lbys_2160.
7,8-Dihydroneopterin 3'-triphosphate <=> 6-Pyruvoyltetrahydropterin. 7,8-Dihydroneopterin 3'-triphosphate <=> 6-Pyruvoyltetrahydropterin + Triphosphate (R04286, EC 4.2.3.12). Catalysed by 6-pyruvoyltetrahydropterin/6-carboxytetrahydropterin synthase: Lbys_0691, Lbys_1746.
L-Serine <=> O-Acetyl-L-serine. L-Serine + Acetyl-CoA <=> O-Acetyl-L-serine + CoA (R00586, EC 2.3.1.30). Catalysed by serine O-acetyltransferase: Lbys_0477, Lbys_2471.
Ammonia <=> L-Glutamine. ATP + L-Glutamate + Ammonia <=> ADP + Orthophosphate + L-Glutamine (R00253, EC 6.3.1.2). Catalysed by glutamine synthetase: Lbys_0888, Lbys_1143.
N-Acetylornithine <=> L-Ornithine. N-Acetylornithine + H2O <=> Acetate + L-Ornithine (R00669, EC 3.5.1.16). Catalysed by acetylornithine deacetylase: Lbys_2737.
3-Oxopropanoate <=> Acetyl-CoA. 3-Oxopropanoate + CoA + NAD+ <=> Acetyl-CoA + CO2 + NADH + H+ (R00705, EC 1.2.1.18, 1.2.1.27). Catalysed by malonate-semialdehyde dehydrogenase (acetylating) / methylmalonate-semialdehyde dehydrogenase: Lbys_0017.
3-Oxopropanoate <=> Acetyl-CoA. 3-Oxopropanoate + CoA + NADP+ <=> Acetyl-CoA + CO2 + NADPH + H+ (R00706, EC 1.2.1.18). Catalysed by malonate-semialdehyde dehydrogenase (acetylating) / methylmalonate-semialdehyde dehydrogenase: Lbys_0017.
Palmitoyl-CoA <=> 3-Dehydrosphinganine. Palmitoyl-CoA + L-Serine <=> 3-Dehydrosphinganine + CoA + CO2 (R01281, EC 2.3.1.50). Catalysed by serine palmitoyltransferase: Lbys_0495.
L-Ribulose 5-phosphate <=> D-Xylulose 5-phosphate (R05850, EC 5.1.3.4). Catalysed by L-ribulose-5-phosphate 4-epimerase: Lbys_2507.
L-Serine <=> Pyruvate. L-Serine <=> Pyruvate + Ammonia (R00220, EC 4.3.1.17, 4.3.1.19). Catalysed by L-serine dehydratase: Lbys_1842; threonine dehydratase: Lbys_2830.
3-Aminopropanal <=> beta-Alanine. 3-Aminopropanal + NAD+ + H2O <=> beta-Alanine + NADH + H+ (R00904, EC 1.2.1.3). Catalysed by aldehyde dehydrogenase (NAD+): Lbys_0218, Lbys_2891.
L-Glutamate + L-Cysteine <=> gamma-L-Glutamyl-L-cysteine. ATP + L-Glutamate + L-Cysteine <=> ADP + Orthophosphate + gamma-L-Glutamyl-L-cysteine (R00894, EC 6.3.2.2). Catalysed by glutamate---cysteine ligase / carboxylate-amine ligase: Lbys_1133.
Decaprenol phosphate + UDP-N-acetyl-D-glucosamine <=> GlcNAc-pyrophosphoryldecaprenol. UDP-N-acetyl-D-glucosamine + Decaprenol phosphate <=> UMP + GlcNAc-pyrophosphoryldecaprenol (R12075, EC 2.7.8.35). Catalysed by UDP-GlcNAc:undecaprenyl-phosphate/decaprenyl-phosphate GlcNAc-1-phosphate transferase: Lbys_1214.
1D-myo-Inositol 3-phosphate <=> myo-Inositol. 1D-myo-Inositol 3-phosphate + H2O <=> myo-Inositol + Orthophosphate (R01187, EC 3.1.3.25). Catalysed by myo-inositol-1(or 4)-monophosphatase: Lbys_1009.
L-Arginine <=> Agmatine. L-Arginine <=> Agmatine + CO2 (R00566, EC 4.1.1.19). Catalysed by arginine decarboxylase: Lbys_0626.
N4-Acetylaminobutanal <=> 4-Acetamidobutanoate. N4-Acetylaminobutanal + NAD+ + H2O <=> 4-Acetamidobutanoate + NADH + H+ (R05050, EC 1.2.1.3). Catalysed by aldehyde dehydrogenase (NAD+): Lbys_0218, Lbys_2891.
(S)-Malate <=> Pyruvate + CO2. (S)-Malate + NADP+ <=> Pyruvate + CO2 + NADPH + H+ (R00216, EC 1.1.1.40). Catalysed by malate dehydrogenase (oxaloacetate-decarboxylating)(NADP+): Lbys_0673.
1-Acyl-sn-glycerol 3-phosphate <=> Phosphatidate. Phosphatidate + CoA <=> 1-Acyl-sn-glycerol 3-phosphate + Acyl-CoA (R02241, EC 2.3.1.51). Catalysed by 1-acyl-sn-glycerol-3-phosphate acyltransferase: Lbys_2810, Lbys_3165.
1,6-Anhydro-N-acetyl-beta-muramate <=> N-Acetylmuramic acid 6-phosphate. ATP + 1,6-Anhydro-N-acetyl-beta-muramate + H2O <=> ADP + N-Acetylmuramic acid 6-phosphate (R12755, EC 2.7.1.170). Catalysed by anhydro-N-acetylmuramic acid kinase: Lbys_2556.
Prephenate <=> 3-(4-Hydroxyphenyl)pyruvate. Prephenate + NADP+ <=> 3-(4-Hydroxyphenyl)pyruvate + CO2 + NADPH + H+ (R01730, EC 1.3.1.13). Catalysed by prephenate dehydrogenase (NADP+): Lbys_1216.
Succinate semialdehyde <=> Succinate. Succinate semialdehyde + NAD+ + H2O <=> Succinate + NADH + H+ (R00713, EC 1.2.1.16). Catalysed by succinate-semialdehyde dehydrogenase / glutarate-semialdehyde dehydrogenase: Lbys_0226.
Succinate semialdehyde <=> Succinate. Succinate semialdehyde + NADP+ + H2O <=> Succinate + NADPH + H+ (R00714, EC 1.2.1.16, 1.2.1.79). Catalysed by succinate-semialdehyde dehydrogenase / glutarate-semialdehyde dehydrogenase: Lbys_0226.
alpha-D-Glucose 6-phosphate <=> D-Glucose 1-phosphate. D-Glucose 1-phosphate <=> alpha-D-Glucose 6-phosphate (R00959, EC 5.4.2.2). Catalysed by phosphoglucomutase: Lbys_1694.
Pectin <=> Pectate. Pectin + n H2O <=> n Methanol + Pectate (R02362, EC 3.1.1.11). Catalysed by pectinesterase: Lbys_0587, Lbys_1625.
L-Arogenate <=> L-Phenylalanine. L-Arogenate <=> L-Phenylalanine + H2O + CO2 (R00691, EC 4.2.1.51). Catalysed by chorismate mutase / prephenate dehydratase: chorismate mutase.
L-Glutamate 5-semialdehyde <=> L-Glutamate. L-Glutamate 5-semialdehyde + NADP+ + H2O <=> L-Glutamate + NADPH + H+ (R13148, EC 1.2.1.88). Catalysed by 1-pyrroline-5-carboxylate dehydrogenase: Lbys_3137.
D-Glucose 1-phosphate <=> D-Glucose 6-phosphate (R08639, EC 5.4.2.2). Catalysed by phosphoglucomutase: Lbys_1694.
Hexadecanoic acid <=> Palmitoyl-CoA. ATP + Hexadecanoic acid + CoA <=> AMP + Palmitoyl-CoA + Diphosphate (R01280, EC 6.2.1.3). Catalysed by long-chain-fatty-acid---CoA ligase: Lbys_2080.
Ubiquinone + NADH + H+ => Ubiquinol + NAD+. Ubiquinone + NADH + H+ + 4 H+ <=> Ubiquinol + NAD+ + 4 H+ (R11945, EC 7.1.1.2). Catalysed by NADH-quinone oxidoreductase subunit A: Lbys_1322, Lbys_3220; NADH-quinone oxidoreductase subunit B: Lbys_1321, Lbys_3221; NADH-quinone oxidoreductase subunit C: Lbys_0643, Lbys_3222; NADH-quinone oxidoreductase subunit D: Lbys_0475, Lbys_3223; NADH-quinone oxidoreductase subunit E: Lbys_3224; NADH-quinone oxidoreductase subunit F: Lbys_3225; NADH-quinone oxidoreductase subunit G: Lbys_3226; NADH-quinone oxidoreductase subunit H: Lbys_3176, Lbys_3227; NADH-quinone oxidoreductase subunit I: Lbys_3228; NADH-quinone oxidoreductase subunit J: Lbys_0703, Lbys_3229; NADH-quinone oxidoreductase subunit K: Lbys_2787; NADH-quinone oxidoreductase subunit L: Lbys_2786, Lbys_3393; NADH-quinone oxidoreductase subunit M: Lbys_2785, Lbys_3392; NADH-quinone oxidoreductase subunit N: Lbys_2784, Lbys_3391; NAD(P)H-quinone oxidoreductase subunit 4L: Lbys_0704.
D-Ribose 5-phosphate <=> 5-Phospho-alpha-D-ribose 1-diphosphate. ATP + D-Ribose 5-phosphate <=> AMP + 5-Phospho-alpha-D-ribose 1-diphosphate (R01049, EC 2.7.6.1). Catalysed by ribose-phosphate pyrophosphokinase: Lbys_0088.
2-Oxoadipate <=> Glutaryl-CoA. 2-Oxoadipate + CoA + NAD+ <=> Glutaryl-CoA + CO2 + NADH + H+ (R01933, EC 1.2.1.-). Catalysed by dihydrolipoyl dehydrogenase: Lbys_2718, Lbys_3490; 2-oxoglutarate dehydrogenase E2 component (dihydrolipoamide succinyltransferase): Lbys_3489, Lbys_3580.
Malonyl-[acyl-carrier protein] + Hexadecanoyl-[acp] <=> 3-Oxostearoyl-[acp]. Hexadecanoyl-[acp] + Malonyl-[acyl-carrier protein] <=> 3-Oxostearoyl-[acp] + Acyl-carrier protein + CO2 (R07762, EC 2.3.1.179, 2.3.1.41). Catalysed by 3-oxoacyl-[acyl-carrier-protein] synthase I: Lbys_1475, Lbys_1498; 3-oxoacyl-[acyl-carrier-protein] synthase II: Lbys_1171, Lbys_1495, Lbys_2368.
3-Oxostearoyl-[acp] <=> (3R)-3-Hydroxyoctadecanoyl-[acyl-carrier protein]. 3-Oxostearoyl-[acp] + NADPH + H+ <=> (3R)-3-Hydroxyoctadecanoyl-[acyl-carrier protein] + NADP+ (R07763, EC 1.1.1.100). Catalysed by 3-oxoacyl-[acyl-carrier protein] reductase: Lbys_0190, Lbys_0192, Lbys_1004, Lbys_1474, Lbys_1568, Lbys_2006, Lbys_2452.
(3R)-3-Hydroxyoctadecanoyl-[acyl-carrier protein] <=> (2E)-Octadecenoyl-[acp]. (3R)-3-Hydroxyoctadecanoyl-[acyl-carrier protein] <=> (2E)-Octadecenoyl-[acp] + H2O (R07764, EC 2.3.1.-, 4.2.1.-). Catalysed by 3-hydroxyacyl-[acyl-carrier-protein] dehydratase: Lbys_1489.
(2E)-Octadecenoyl-[acp] <=> Octadecanoyl-[acyl-carrier protein]. (2E)-Octadecenoyl-[acp] + NADH + H+ <=> Octadecanoyl-[acyl-carrier protein] + NAD+ (R07765, EC 1.3.1.9). Catalysed by enoyl-[acyl-carrier protein] reductase I: Lbys_2165.
Octanoic acid <=> [Lipoyl-carrier protein E2]-N6-octanoyl-L-lysine. ATP + Octanoic acid + Lipoyl-carrier protein E2 <=> [Lipoyl-carrier protein E2]-N6-octanoyl-L-lysine + AMP + Diphosphate (R12429, EC 6.3.1.20). Catalysed by lipoate---protein ligase: Lbys_0862.
Acyl-carrier protein <=> Pantetheine 4'-phosphate. Acyl-carrier protein + H2O <=> Pantetheine 4'-phosphate + Apo-[acyl-carrier protein] (R01623, EC 3.1.4.14). Catalysed by acyl carrier protein phosphodiesterase: Lbys_1022.
Hexadecanoyl-[acp] <=> Hexadecenoyl-[acyl-carrier protein]. Hexadecanoyl-[acp] + 2 Reduced ferredoxin + Oxygen + 2 H+ <=> Hexadecenoyl-[acyl-carrier protein] + 2 Oxidized ferredoxin + 2 H2O (R08161, EC 1.14.19.2). Catalysed by acyl-[acyl-carrier protein] desaturase: Lbys_3166.
Acetoacetyl-CoA <=> Acetoacetate. ATP + Acetoacetate + CoA <=> AMP + Diphosphate + Acetoacetyl-CoA (R01357, EC 6.2.1.16). Catalysed by acetoacetyl-CoA synthetase: Lbys_2963.
Propanoyl-CoA <=> 2-Methylacetoacetyl-CoA. Propanoyl-CoA + Acetyl-CoA <=> CoA + 2-Methylacetoacetyl-CoA (R00927, EC 2.3.1.16). Catalysed by acetyl-CoA acyltransferase: Lbys_2828.
2,5-Dichloro-4-oxohex-2-enedioate <=> 2,5-Dichloro-carboxymethylenebut-2-en-4-olide. 2,5-Dichloro-carboxymethylenebut-2-en-4-olide + H2O <=> 2,5-Dichloro-4-oxohex-2-enedioate (R06835, EC 3.1.1.45). Catalysed by carboxymethylenebutenolidase: Lbys_3605.
L-Glutamate <=> L-Glutamine. L-Glutamine + H2O <=> L-Glutamate + Ammonia (R00256, EC 3.5.1.2, 6.3.5.5). Catalysed by carbamoyl-phosphate synthase large subunit: Lbys_0223; carbamoyl-phosphate synthase small subunit: Lbys_1909; phosphoribosylformylglycinamidine synthase subunit PurQ / glutaminase: Lbys_3066.
2-Oxoglutaramate <=> 2-Oxoglutarate. 2-Oxoglutaramate + H2O <=> 2-Oxoglutarate + Ammonia (R00269, EC 3.5.1.3). Catalysed by omega-amidase: Lbys_2925.
2-Oxoglutarate <=> L-Glutamate. 2 L-Glutamate + NADP+ <=> L-Glutamine + 2-Oxoglutarate + NADPH + H+ (R00114, EC 1.4.1.13). Catalysed by glutamate synthase (NADPH) large chain: Lbys_1543; glutamate synthase (NADPH) small chain: Lbys_1542.
L-Glutamate <=> (S)-1-Pyrroline-5-carboxylate. (S)-1-Pyrroline-5-carboxylate + NAD+ + 2 H2O <=> L-Glutamate + NADH + H+ (R00707, EC 1.2.1.88). Catalysed by 1-pyrroline-5-carboxylate dehydrogenase: Lbys_3137.
2-Oxoglutarate <=> L-Glutamate. L-Glutamate + NAD+ + H2O <=> 2-Oxoglutarate + Ammonia + NADH + H+ (R00243, EC 1.4.1.3). Catalysed by glutamate dehydrogenase (NAD(P)+): Lbys_2795.
(4R)-4-Hydroxy-2-oxoglutarate <=> L-erythro-4-Hydroxyglutamate. L-erythro-4-Hydroxyglutamate + 2-Oxoglutarate <=> (4R)-4-Hydroxy-2-oxoglutarate + L-Glutamate (R05052, EC 2.6.1.1). Catalysed by aspartate aminotransferase: Lbys_2637.
L-erythro-4-Hydroxyglutamate <=> L-1-Pyrroline-3-hydroxy-5-carboxylate. L-1-Pyrroline-3-hydroxy-5-carboxylate + NAD+ + 2 H2O <=> L-erythro-4-Hydroxyglutamate + NADH + H+ (R04444, EC 1.2.1.88). Catalysed by 1-pyrroline-5-carboxylate dehydrogenase: Lbys_3137.
L-erythro-4-Hydroxyglutamate <=> L-1-Pyrroline-3-hydroxy-5-carboxylate. L-1-Pyrroline-3-hydroxy-5-carboxylate + NADP+ + 2 H2O <=> L-erythro-4-Hydroxyglutamate + NADPH + H+ (R04445, EC 1.2.1.88). Catalysed by 1-pyrroline-5-carboxylate dehydrogenase: Lbys_3137.
L-erythro-4-Hydroxyglutamate <=> L-4-Hydroxyglutamate semialdehyde. L-erythro-4-Hydroxyglutamate + NADH + H+ <=> L-4-Hydroxyglutamate semialdehyde + NAD+ + H2O (R05051, EC 1.2.1.88). Catalysed by 1-pyrroline-5-carboxylate dehydrogenase: Lbys_3137.
Pyridoxine <=> Pyridoxine phosphate. ATP + Pyridoxine <=> ADP + Pyridoxine phosphate (R01909, EC 2.7.1.35). Catalysed by pyridoxine kinase: Lbys_0710.
Hydroxypyruvate <=> 2-Hydroxy-3-oxopropanoate (R01394, EC 5.3.1.22). Catalysed by hydroxypyruvate isomerase: Lbys_1767, Lbys_3135.
Glycine <=> L-2-Amino-3-oxobutanoic acid. Acetyl-CoA + Glycine <=> CoA + L-2-Amino-3-oxobutanoic acid (R00371, EC 2.3.1.29). Catalysed by glycine C-acetyltransferase: Lbys_2773, Lbys_3455.
Glycine <=> L-Threonine. L-Threonine <=> Glycine + Acetaldehyde (R00751, EC 4.1.2.48). Catalysed by threonine aldolase: Lbys_1431.
Pyruvate <=> (S)-Lactate. (S)-Lactate + 2 Ferricytochrome c <=> Pyruvate + 2 Ferrocytochrome c + 2 H+ (R00196, EC 1.1.2.3). Catalysed by L-lactate dehydrogenase (cytochrome): Lbys_2339.
Acetate <=> Acetyl adenylate. ATP + Acetate <=> Diphosphate + Acetyl adenylate (R00316, EC 6.2.1.1). Catalysed by acetyl-CoA synthetase: Lbys_3134.
Acetyl adenylate <=> Acetyl-CoA. Acetyl adenylate + CoA <=> AMP + Acetyl-CoA (R00236, EC 6.2.1.1). Catalysed by acetyl-CoA synthetase: Lbys_3134.
Acetaldehyde <=> Acetate. Acetaldehyde + NAD+ + H2O <=> Acetate + NADH + H+ (R00710, EC 1.2.1.3). Catalysed by aldehyde dehydrogenase (NAD+): Lbys_0218, Lbys_2891.
alpha-D-Ribose 1,2-cyclic phosphate 5-phosphate <=> D-Ribose 1,5-bisphosphate. alpha-D-Ribose 1,2-cyclic phosphate 5-phosphate + H2O <=> D-Ribose 1,5-bisphosphate (R10205, EC 3.1.4.55). Catalysed by phosphoribosyl 1,2-cyclic phosphate phosphodiesterase: Lbys_2998.
Pyruvate <=> Acetyl-CoA. Pyruvate + CoA + NAD+ <=> Acetyl-CoA + CO2 + NADH + H+ (R00209, EC 1.2.1.104). Catalysed by pyruvate dehydrogenase E1 component subunit alpha: Lbys_2059; pyruvate dehydrogenase E1 component subunit beta: Lbys_1402; dihydrolipoyl dehydrogenase: Lbys_2718, Lbys_3490; pyruvate dehydrogenase E2 component (dihydrolipoyllysine-residue acetyltransferase): Lbys_1333.
Pyruvate <=> (R)-Lactate. (R)-Lactate + Acceptor <=> Pyruvate + Reduced acceptor (R00297, EC 1.1.99.6). Catalysed by D-lactate dehydrogenase: Lbys_3398.
Pyruvate <=> L-Cysteine. L-Cysteine + H2O <=> Hydrogen sulfide + Pyruvate + Ammonia (R00782, EC 4.4.1.13). Catalysed by cysteine-S-conjugate beta-lyase: Lbys_0607.
L-Cystine <=> Thiocysteine. L-Cystine + H2O <=> Pyruvate + Ammonia + Thiocysteine (R02408, EC 4.4.1.13). Catalysed by cysteine-S-conjugate beta-lyase: Lbys_0607.
L-Cysteate <=> 3-Sulfopyruvate. L-Cysteate + 2-Oxoglutarate <=> 3-Sulfopyruvate + L-Glutamate (R02433, EC 2.6.1.1). Catalysed by aspartate aminotransferase: Lbys_2637.
D-Alanine <=> D-Alanyl-D-alanine. ATP + 2 D-Alanine <=> ADP + Orthophosphate + D-Alanyl-D-alanine (R01150, EC 6.3.2.4). Catalysed by D-alanine-D-alanine ligase: Lbys_3538.

The pathway described above: Metabolic pathways - Leadbetterella byssophila
KEGG pathway lby01100
